Membrane Lipid Metabolism in an organism or community that the file does not name
Subsystem of bg11-EX_photon_e:127.48-control_30Context_Model (extrevaro/e-merlin), a genome-scale metabolic model of an organism or community that the file does not name. It holds 6 reactions and 9 genes.
The model file names no subsystems; reactions are grouped by the subsystem or pathway that their identifiers have in BiGG, VMH, KEGG or MetaCyc, so a group may be only a fragment of its pathway.

1. Acetyl-CoA C-acetyltransferase (ACACT1r), EC 2.3.1.9
   2 Acetyl-CoA → Acetoacetyl-CoA + CoA  (cytosol)
   Genes: SGL_RS08620

2. Acetyl-CoA carboxylase (ACCOAC), EC 6.4.1.2
   ATP C10H12N5O13P3 + Acetyl-CoA + Bicarbonate ⇌ ADP C10H12N5O10P2 + H+ + Malonyl CoA C24H33N7O19P3S + Phosphate  (cytosol)
   Genes: SGL_RS12910 and SGL_RS13735 and SGL_RS13980 and SGL_RS17700

3. Malonyl-CoA-ACP transacylase (MCOATA), EC 2.3.1.-, 2.3.1.0, 2.3.1.39
   Acyl carrier protein + Malonyl CoA C24H33N7O19P3S ⇌ Malonyl-[acyl-carrier protein] + CoA  (cytosol)
   Genes: SGL_RS05440

4. Beta-ketoacyl-ACP synthase (KAS14), EC 2.3.1.-, 2.3.1.179, 2.3.1.180
   H+ + Malonyl-[acyl-carrier protein] + Acetyl-ACP → Acetoacetyl-ACP + Acyl carrier protein + CO2  (cytosol)
   Genes: SGL_RS05665 or SGL_RS09325 or SGL_RS09720

5. Acetyl-CoA ACP transacylase (ACOATA), EC 2.3.1.-, 2.3.1.179, 2.3.1.180
   Acyl carrier protein + Acetyl-CoA ⇌ CoA + Acetyl-ACP  (cytosol)
   Genes: SGL_RS09325

6. Beta-ketoacyl-ACP synthase (2) (KAS15), EC 2.3.1.180
   H+ + Malonyl-[acyl-carrier protein] + Acetyl-CoA → Acetoacetyl-ACP + CO2 + CoA  (cytosol)
   Genes: SGL_RS05665 or SGL_RS09720

Genes: SGL_RS08620, SGL_RS12910, SGL_RS13735, SGL_RS13980, SGL_RS17700, SGL_RS05665, SGL_RS09325, SGL_RS09720, SGL_RS05440